Purine metabolism (De novo) in an organism or community that the file does not name
Subsystem of SRR9220250.asm1 (Gibbons-Lab/2021_microbiome_course_data), a genome-scale metabolic model of an organism or community that the file does not name. It holds 3 reactions and 4 genes.
The model file names no subsystems; reactions are grouped by the subsystem or pathway that their identifiers have in BiGG, VMH, KEGG or MetaCyc, so a group may be only a fragment of its pathway.

1. Phosphoribosylamine---glycine ligase (PPRGL), EC 6.3.4.13
   ATP + Glycine + 5-Phospho-beta-D-ribosylamine <-> ADP + N1-(5-Phospho-D-ribosyl)glycinamide + H+ + Phosphate  (cytosol)
   Genes: k141_90_130

2. Phosphoribosylformylglycinamidine cyclo-ligase (PRFGCL), EC 6.3.3.1
   ATP + 2-(Formamido)-N1-(5-phospho-D-ribosyl)acetamidine -> ADP + 5-amino-1-(5-phospho-D-ribosyl)imidazole + Phosphate + H+  (cytosol)
   Genes: k141_90_129

3. Phosphoribosylaminoimidazole carboxylase  ATP dependent (AIRC1)
   5-amino-1-(5-phospho-D-ribosyl)imidazole + ATP + CO2 + H2O -> 5-amino-1-(5-phospho-D-ribosyl)imidazole-4-carboxylate + ADP + 2 H+ + Phosphate  (cytosol)
   Genes: k141_90_136 and k141_90_137

Genes: k141_90_136, k141_90_137, k141_90_130, k141_90_129